Path2Models BMID000000141446: Peptidoglycan biosynthesis
Organism: Yersinia pseudotuberculosis serotype O:1b (strain IP 31758)
14 reactions and 21 genes.
The model assigns no subsystems; reactions are grouped by the KEGG pathway of their KEGG reaction, so a group may be only a fragment of its pathway. Arrows are two-way because the pipeline did not curate directions.

reaction | equation | compartment | EC | gene rule | PMID
MNXR5251_i: UDP-N-acetylmuramoyl-L-alanyl-D-glutamyl-meso-2,6-diaminoheptanedioate:D-alanyl-D-alanine ligase(ADP-forming) | H(+) + UDP-N-acetylmuramoyl-L-alanyl-D-glutamyl-6-carboxy-L-lysyl-D-alanyl-D-alanine + ADP + phosphate <-> UDP-N-acetylmuramoyl-L-alanyl-D-gamma-glutamyl-meso-2,6-diaminoheptanedioate(4-) + ATP + D-alanyl-D-alanine | intracellular | 6.3.2.10, 6.3.2.15 | YpsIP31758_3391 or MetaCyc_GH71_3479_MONOMER | -
MNXR614_i: D-alanine:D-alanine ligase (ADP-forming) | H(+) + D-alanyl-D-alanine + ADP + phosphate <-> 2 D-alanine zwitterion + ATP | intracellular | 6.3.2.4 | YpsIP31758_3385 or MetaCyc_GH71_3473_MONOMER | -
MNXR56012_i: UDP-N-acetylmuramoyl-L-alanyl-D-glutamyl-L-lysine:alanyl-D-alanine ligase (ADP-forming) | H(+) + ADP + UDP-N-acetyl-alpha-D-muramoyl-L-alanyl-gamma-D-glutamyl-L-lysyl-D-alanyl-D-alanine + phosphate <-> ATP + D-alanyl-D-alanine + UDP-N-acetylmuramoyl-L-alanyl-D-gamma-glutamyl-L-lysine(3-) | intracellular | 6.3.2.10 | YpsIP31758_3391 | -
MNXR5186_i: UDP-N-acetylmuramoyl-L-alanyl-D-glutamate:(L)-meso-2,6-diaminoheptanedioate gamma-ligase (ADP-forming) | H(+) + UDP-N-acetylmuramoyl-L-alanyl-D-gamma-glutamyl-meso-2,6-diaminoheptanedioate(4-) + ADP + phosphate <-> ATP + meso-2,6-diaminopimelic acid dizwitterion + UDP-N-acetylmuramoyl-L-alanyl-D-glutamate(4-) | intracellular | 6.3.2.13 | YpsIP31758_3392 or MetaCyc_GH71_3480_MONOMER | -
MNXR5205_i: UDP-N-acetylmuramoyl-L-alanine:D-glutamate ligase(ADP-forming) | H(+) + ADP + phosphate + UDP-N-acetylmuramoyl-L-alanyl-D-glutamate(4-) <-> UDP-N-acetylmuramoyl-L-alaninate(3-) + ATP + D-glutamate | intracellular | 6.3.2.9 | YpsIP31758_3389 or MetaCyc_GH71_3477_MONOMER | -
MNXR55986_i: UDP-N-acetylmuramate:L-alanine ligase (ADP-forming) | H(+) + UDP-N-acetylmuramoyl-L-alaninate(3-) + ADP + phosphate <-> ATP + L-alanine zwitterion + UDP-N-acetyl-alpha-D-muramate | intracellular | 6.3.2.8 | YpsIP31758_3386 or MetaCyc_GH71_3474_MONOMER | -
MNXR56251_i: UDP-N-acetylmuramate:NADP+ oxidoreductase | H(+) + NADH(2-) + UDP-N-acetyl-3-O-(1-carboxylatovinyl)-alpha-D-glucosamine <-> UDP-N-acetyl-alpha-D-muramate + NAD(+) | intracellular | 1.1.1.158 | YpsIP31758_3872 | -
MNXR55988_i: UDP-N-acetylmuramate:NADP+ oxidoreductase | H(+) + UDP-N-acetyl-3-O-(1-carboxylatovinyl)-alpha-D-glucosamine + NADPH <-> NADP(+) + UDP-N-acetyl-alpha-D-muramate | intracellular | 1.1.1.158 | YpsIP31758_3872 or MetaCyc_GH71_3975_MONOMER | -
MNXR56541_i: undecaprenyl-diphosphate phosphohydrolase | H2O + Undecaprenyl diphosphate <-> H(+) + ditrans,octacis-undecaprenyl phosphate + phosphate | intracellular | 3.6.1.27 | YpsIP31758_0559 or MetaCyc_GH71_2710_MONOMER or MetaCyc_GH71_576_MONOMER | -
MNXR59903_i: UDPMurAc(oyl-L-Ala-D-gamma-Glu-L-Lys-D-Ala-D-Ala):undecaprenyl-phosphate phospho-N-acetylmuramoyl-pentapeptide-transferase | undecaprenyldiphosphonato-N-acetylmuramoyl-L-alanyl-D-gamma-glutamyl-L-lysyl-D-alanyl-D-alanine + UMP(2-) <-> UDP-N-acetyl-alpha-D-muramoyl-L-alanyl-gamma-D-glutamyl-L-lysyl-D-alanyl-D-alanine + ditrans,octacis-undecaprenyl phosphate | intracellular | 2.7.8.13 | YpsIP31758_3390 | -
MNXR36199_i: UDP-N-acetylmuramoyl-L-alanyl-gamma-D-glutamyl-meso-2,6-diaminopimeloyl-D-alanyl-D-alanine:undecaprenyl-phosphate phospho-N-acetylmuramoyl-pentapeptide-transferase | UDP-N-acetylmuramoyl-L-alanyl-D-glutamyl-6-carboxy-L-lysyl-D-alanyl-D-alanine + ditrans,octacis-undecaprenyl phosphate <-> N-acetylmuramoyl-L-alanyl-D-glutamyl-meso-2,6-diaminopimelyl-D-alanyl-D-alanine-diphosphoundecaprenol + UMP(2-) | intracellular | 2.7.8.13 | YpsIP31758_3390 or MetaCyc_GH71_3478_MONOMER | -
MNXR55985_i: UDP-N-acetyl-D-glucosamine:undecaprenyl-diphospho-N-acetylmuramoyl-L-alanyl-gamma-D-glutamyl-meso-2,6-diaminopimeloyl-D-alanyl-D-alanine 4-beta-N-acetylglucosaminlytransferase | H(+) + N-acetylmuramoyl-L-alanyl-D-glutamyl-meso-2,6-diaminopimelyl-D-alanyl-D-alanine-diphosphoundecaprenyl-N-acetylglucosamine + UDP <-> N-acetylmuramoyl-L-alanyl-D-glutamyl-meso-2,6-diaminopimelyl-D-alanyl-D-alanine-diphosphoundecaprenol + UDP-N-acetyl-alpha-D-glucosamine(2-) | intracellular | 2.4.1.227 | YpsIP31758_3387 or MetaCyc_GH71_3475_MONOMER | -
MNXR55980_i: Phosphoenolpyruvate:UDP-N-acetyl-D-glucosamine 1-carboxyvinyl-transferase | UDP-N-acetyl-alpha-D-glucosamine(2-) + phosphoenolpyruvate <-> UDP-N-acetyl-3-O-(1-carboxylatovinyl)-alpha-D-glucosamine + phosphate | intracellular | 2.5.1.7 | YpsIP31758_0454 or MetaCyc_GH71_468_MONOMER | -
MNXR55984_i: UDP-N-acetyl-D-glucosamine:N-acetyl-alpha-D-muramyl(oyl-L-Ala-gamma-D-Glu-L-Lys-D-Ala-D-Ala)-diphosphoundecaprenol 4-beta-N-acetylglucosaminlytransferase | H(+) + undecaprenyldiphosphonato-N-acetyl-(N-acetylglucosaminyl)muramoyl-L-alanyl-gamma-D-glutamyl-L-lysyl-D-alanyl-D-alanine + UDP <-> undecaprenyldiphosphonato-N-acetylmuramoyl-L-alanyl-D-gamma-glutamyl-L-lysyl-D-alanyl-D-alanine + UDP-N-acetyl-alpha-D-glucosamine(2-) | intracellular | 2.4.1.227 | YpsIP31758_3387 or MetaCyc_GH71_3475_MONOMER | -